AGORA2 Campylobacter jejuni subsp jejuni HB93 13: Propanoate metabolism
Organism: Campylobacter jejuni subsp jejuni HB93 13
8 reactions and 12 genes.

1. 2-Hydroxybutyrate:NAD+ Oxidoreductase, EC 1.1.1.27
   2-Hydroxybutyrate + NAD+ <-> 2-Oxobutanoate + H+ + NADH  (cytosol)
   Genes: WP_002855967.1 or CJJHB9313_RS05670
   Rhea 36374; KEGG R01000; MetaNetX MNXR94796

2. ATP:branched-chain-fatty-acid 1-phosphotransferase
   ATP + H+ + Isobutyrate, 2-Methylpropanoate <-> 2-Methylpropanoyl phosphate + ADP  (cytosol)
   Genes: WP_002854935.1

3. 2-methylcitrate dehydratase, EC 4.2.1.79
   2-methylcitrate(3-) -> (Z)-but-2-ene-1,2,3-tricarboxylate + H2O  (cytosol)
   Genes: WP_002855354.1
   MetaNetX MNXR33677

4. 3-Oxopropanoate:NADP+ oxidoreductase (decarboxylating, CoA-acetylating)
   CoA + 3-oxopropanoate + NADP+ <-> H+ + Malonyl-CoA + NADPH  (cytosol)
   Genes: CJJHB9313_RS04995 or WP_002856173.1
   MetaNetX MNXR8994

5. Malonyl CoA pyruvate carboxytransferase
   Malonyl-CoA + Pyruvate <-> Acetyl-CoA + Oxaloacetate  (cytosol)
   Genes: CJJHB9313_RS05345 or WP_002855708.1
   MetaNetX MNXR14578

6. S 2 Methyl 3 oxopropanoyl CoA pyruvate carboxyltransferase
   (S)-methylmalonyl-CoA(5-) + Pyruvate <-> Oxaloacetate + Propanoyl-CoA  (cytosol)
   Genes: WP_002855708.1 or CJJHB9313_RS05345
   MetaNetX MNXR84576

7. Propionate kinase, EC 2.7.2.1
   ADP + Propanoyl phosphate <-> ATP + Propionate  (cytosol)
   Genes: WP_002855173.1 or CJJHB9313_RS03635
   MetaNetX MNXR4375

8. Acetate Coenzyme A Ligase (ADP-Forming), EC 6.2.1.13
   ATP + CoA + Propionate -> ADP + phosphate + Propanoyl-CoA  (cytosol)
   Genes: (CJJHB9313_RS07320 or WP_002851288.1) and unknown gene
   MetaNetX MNXR95221

Genes: WP_002855967.1, CJJHB9313_RS05670, CJJHB9313_RS07320, WP_002851288.1, WP_002854935.1, CJJHB9313_RS05345, WP_002855708.1, WP_002855354.1, CJJHB9313_RS04995, WP_002856173.1, WP_002855173.1, CJJHB9313_RS03635